Bacterial secretion system - Aquiluna sp. Uisw_065
KEGG pathway aqw03070
Organism: Aquiluna sp. Uisw_065 (Prokaryotes > Bacteria > Actinomycetota > Aquiluna)
Projected from a reference pathway through KEGG orthologs, so not all of it need apply to this organism.
Only part of this genome's gene assignments is listed here.
Class: Environmental Information Processing > Membrane transport

Gram-negative bacteria secrete a wide range of proteins whose functions include biogenesis of organelles, such as pilli and flagella, nutrient acquisition, virulence, and efflux of drugs and other toxins. Six distinct secretion systems have been shown to mediate protein export through the inner and outer membranes of Gram-negative bacteria. These pathways are highly conserved throughout the Gram-negative bacterial species. In Gram-positive bacteria, secreted proteins are commonly translocated across the single membrane by the Sec pathway or the two-arginine (Tat) pathway.

## Genes
secG (ABXT50_03035): preprotein translocase subunit SecG [K03075]
